Pyrimidine metabolism in Streptococcus pseudopneumoniae IS7493
Subsystem of 1054460.4 (emmamglass/ProbioticsAndWomensHealth), a genome-scale metabolic model of Streptococcus pseudopneumoniae IS7493. It holds 55 reactions and 46 genes.
The model file names no subsystems; reactions are grouped by the subsystem or pathway that their identifiers have in BiGG, VMH, KEGG or MetaCyc, so a group may be only a fragment of its pathway.
Identifiers like std:SPPN_06335 are KEGG genes, often of other species, which seem to stand in for this genome's matching genes.

- H2O + 2 ATP + L-Glutamine + H2CO3 → Carbamoylphosphate + 2 ADP + Phosphate + L-Glutamate + 2 H+ in the cytosol. CARBPSYN-RXN (EC 6.3.5.5), encoded by std:SPPN_06335 or std:SPPN_06340 or haxi:HAALTHF_04080n.
- L-Aspartate + Carbamoylphosphate → N-Carbamoyl-L-aspartate + Phosphate + H+ in the cytosol. ASPCARBTRANS-RXN (EC 2.1.3.2), encoded by std:SPPN_06345.
- H+ + N-Carbamoyl-L-aspartate ⇌ H2O + S-Dihydroorotate in the cytosol. Dihydroorotase (EC 3.5.2.3), encoded by std:SPPN_05670.
- S-Dihydroorotate + NAD ⇌ Orotate + NADH + H+ in the cytosol. (S)-Dihydroorotate:Nad+ Oxidoreductase (EC 1.3.1.14, 1.3.3.2), encoded by spn:SP_0964 or pmx:PERMA_0405.
- PPi + H+ + Orotidylic acid ⇌ PRPP + Orotate in the cytosol. OPRT (EC 2.4.2.10), encoded by std:SPPN_03600.
- Uracil + PRPP → PPi + H+ + UMP in the cytosol. UMP diphosphorylase (EC 2.4.2.9), encoded by spd:SPD_0649 or std:SPPN_06350.
- ATP + H+ + UMP ⇌ ADP + UDP in the cytosol. Ump Kinase (EC 2.7.4.14, 2.7.4.22, 2.7.4.4), encoded by std:SPPN_07860 or snv:SPNINV200_08630.
- Uridine + ITP ⇌ IDP + H+ + UMP in the cytosol. ITP:uridine 5'-phosphotransferase (EC 2.7.1.48), encoded by std:SPPN_05865 or std:SPPN_01765.
- ITP + Cytidine ⇌ CMP + H+ + IDP in the cytosol. ITP:cytidine 5'-phosphotransferase (EC 2.7.1.48), encoded by std:SPPN_05865 or std:SPPN_01765.
- Uridine + dUTP ⇌ H+ + UMP + dUDP in the cytosol. dUTP:uridine 5'-phosphotransferase (EC 2.7.1.48), encoded by std:SPPN_05865 or std:SPPN_01765.
- dGTP + Uridine ⇌ H+ + UMP + dGDP in the cytosol. dGTP:uridine 5'-phosphotransferase (EC 2.7.1.48), encoded by std:SPPN_05865 or std:SPPN_01765.
- GTP + Uridine ⇌ GDP + H+ + UMP in the cytosol. GTP:uridine 5'-phosphotransferase (EC 2.7.1.48), encoded by std:SPPN_05865 or std:SPPN_01765.
- UTP + Uridine ⇌ UDP + H+ + UMP in the cytosol. UTP:uridine 5'-phosphotransferase (EC 2.7.1.48), encoded by std:SPPN_05865 or std:SPPN_01765.
- Uridine + dCTP ⇌ H+ + UMP + dCDP in the cytosol. dCTP:uridine 5'-phosphotransferase (EC 2.7.1.48), encoded by std:SPPN_05865 or std:SPPN_01765.
- Uridine + TTP ⇌ H+ + UMP + dTDP in the cytosol. dTTP:uridine 5'-phosphotransferase (EC 2.7.1.48), encoded by std:SPPN_05865 or std:SPPN_01765.
- ATP + Uridine ⇌ ADP + H+ + UMP in the cytosol. ATP:uridine 5'-phosphotransferase (EC 2.7.1.48), encoded by std:SPPN_05865 or std:SPPN_01765.
- dATP + Uridine ⇌ H+ + UMP + dADP in the cytosol. dATP:uridine 5'-phosphotransferase (EC 2.7.1.48), encoded by std:SPPN_05865 or std:SPPN_01765.
- dATP + Cytidine ⇌ CMP + H+ + dADP in the cytosol. dATP:cytidine 5'-phosphotransferase (EC 2.7.1.48), encoded by std:SPPN_05865 or std:SPPN_01765.
- TTP + Cytidine ⇌ dTDP + CMP + H+ in the cytosol. dTTP:cytidine 5'-phosphotransferase (EC 2.7.1.48), encoded by std:SPPN_05865 or std:SPPN_01765.
- ATP + H+ + dTMP ⇌ ADP + dTDP in the cytosol. Thymidylate Kinase (EC 2.7.4.12, 2.7.4.13, 2.7.4.9), encoded by spn:SP_0935 or plan:A1s21148_00165.
- ATP + dTDP ⇌ ADP + TTP in the cytosol. Dtdp Phosphotransferase (EC 2.7.4.6), encoded by std:SPPN_10060.
- CDP + trdrd ⇌ dCDP + H2O + trdox in the cytosol. 2'-Deoxycytidine diphosphate:oxidized-thioredoxin 2'-oxidoreductase (EC 1.17.4.1), encoded by std:SPPN_05735 or jpo:G7058_09485 or cmu:TC_0214 or spd:SPD_1043 or abi:Aboo_1160.
- dCMP + ATP + H+ ⇌ ADP + dCDP in the cytosol. Cytidylate Kinase (EC 2.7.4.14, 2.7.4.25), encoded by std:SPPN_07860.
- dCTP + Cytidine ⇌ CMP + H+ + dCDP in the cytosol. dCTP:cytidine 5'-phosphotransferase (EC 2.7.1.48), encoded by std:SPPN_05865 or std:SPPN_01765.
- ATP + dCDP ⇌ ADP + dCTP in the cytosol. Dcdp Phosphotransferase (EC 2.7.4.6), encoded by std:SPPN_10060.
- trdox + NADPH + H+ ⇌ trdrd + NADP in the cytosol. Thioredoxin Reductase (Nadph) (EC 1.6.4.5, 1.8.1.9), encoded by sphe:GFH32_17950 or msal:DSM43276_02439 or clm:UPTC16712_0920 or std:SPPN_04880 or bprc:D521_1445.
- UDP + trdrd ⇌ dUDP + H2O + trdox in the cytosol. 2'-Deoxyuridine 5'-diphosphate:oxidized-thioredoxin (EC 1.17.4.1), encoded by std:SPPN_05735 or jpo:G7058_09485 or cmu:TC_0214 or spd:SPD_1043 or abi:Aboo_1160.
- dUTP + Cytidine ⇌ CMP + H+ + dUDP in the cytosol. dUTP:cytidine 5'-phosphotransferase (EC 2.7.1.48), encoded by std:SPPN_05865 or std:SPPN_01765.
- ATP + H+ + dUMP ⇌ ADP + dUDP in the cytosol. ATP:dUMP phosphotransferase (EC 2.7.4.4, 2.7.4.9), encoded by spn:SP_0935 or plan:A1s21148_00165.
- ATP + dUDP ⇌ ADP + dUTP in the cytosol. Dudp Phosphotransferase (EC 2.7.4.6), encoded by std:SPPN_10060.
- dUTP + H2O → dUMP + PPi + 2 H+ in the cytosol. Dutp Pyrophosphatase (EC 3.6.1.19, 3.6.1.23), encoded by ntr:B0W44_04475 or std:SPPN_09635 or std:SPPN_00475.
- H2O + H+ + dCMP ⇌ NH3 + dUMP in the cytosol. Dcmp Aminohydrolase (EC 3.5.4.12), encoded by spn:SP_0744.
- 5-10-Methylenetetrahydrofolate + dUMP → dTMP + Dihydrofolate in the cytosol. 5,10-Methylenetetrahydrofolate:dUMP C-methyltransferase (EC 2.1.1.45), encoded by std:SPPN_03495.
- Thymidine + ATP ⇌ dTMP + ADP + H+ in the cytosol. ATP:thymidine 5'-phosphotransferase (EC 2.7.1.21), encoded by std:SPPN_05105.
- ATP + Deoxyuridine ⇌ ADP + H+ + dUMP in the cytosol. ATP:deoxyuridine 5'-phosphotransferase (EC 2.7.1.21), encoded by std:SPPN_05105.
- dGTP + Cytidine ⇌ CMP + H+ + dGDP in the cytosol. dGTP:cytidine 5'-phosphotransferase (EC 2.7.1.48), encoded by std:SPPN_05865 or std:SPPN_01765.
- O2 + S-Dihydroorotate → H2O2 + Orotate in the cytosol. Dihydroorotate Dehydrogenase (Ambiguous) (EC 1.3.3.1, 1.3.98.1), encoded by std:SPPN_03865.
- ATP + CMP + H+ ⇌ ADP + CDP in the cytosol. Cytidylate Kinase (EC 2.7.4.14, 2.7.4.25), encoded by std:SPPN_07860.
- ATP + CDP ⇌ ADP + CTP in the cytosol. ATP:CDP phosphotransferase (EC 2.7.4.6), encoded by std:SPPN_10060.
- Orotidylic acid + H+ → CO2 + UMP in the cytosol. ODCase (EC 4.1.1.23), encoded by std:SPPN_03595.
- Thymidine + Phosphate ⇌ Thymine + deoxyribose-1-phosphate in the cytosol. Thymidine:Phosphate Deoxy-Alpha-D-Ribosyltransferase (EC 2.4.2.2, 2.4.2.4), encoded by std:SPPN_04255.
- Deoxyuridine + Phosphate ⇌ Uracil + deoxyribose-1-phosphate in the cytosol. deoxyuridine:orthophosphate 2-deoxy-D-ribosyltransferase (EC 2.4.2.1, 2.4.2.23, 2.4.2.3), encoded by std:SPPN_04215 or std:SPPN_04255 or psyt:DSAG12_03462 or sor:SOR_1184.
- Phosphate + Uridine ⇌ Uracil + Ribose 1-phosphate in the cytosol. Uridine:Phosphate Alpha-D-Ribosyltransferase (EC 2.4.2.2, 2.4.2.3), encoded by std:SPPN_04255 or psyt:DSAG12_03462.
- Cytosine + Ribose 1-phosphate → Phosphate + Cytidine in the cytosol. Cytidine:orthophosphate alpha-D-ribosyltransferase (EC 2.4.2.2), encoded by std:SPPN_04255.
- UTP + Cytidine ⇌ UDP + CMP + H+ in the cytosol. UTP:cytidine 5'-phosphotransferase (EC 2.7.1.48), encoded by std:SPPN_05865 or std:SPPN_01765.
- ATP + Cytidine ⇌ ADP + CMP + H+ in the cytosol. ATP:cytidine 5'-phosphotransferase (EC 2.7.1.-, 2.7.1.213, 2.7.1.48), encoded by std:SPPN_05865 or std:SPPN_01765.
- GTP + Cytidine ⇌ GDP + CMP + H+ in the cytosol. GTP:cytidine 5'-phosphotransferase (EC 2.7.1.-, 2.7.1.48), encoded by std:SPPN_05865 or std:SPPN_01765.
- H2O + H+ + Cytidine ⇌ NH3 + Uridine in the cytosol. Cytidine Deaminase (EC 3.5.4.5), encoded by sans:DK43_08140 or std:SPPN_04265 or sagp:V193_04415 or fpr:FP2_09840.
- Deoxycytidine + H2O + H+ ⇌ NH3 + Deoxyuridine in the cytosol. Deoxycytidine aminohydrolase (EC 3.5.4.14, 3.5.4.5), encoded by sans:DK43_08140 or std:SPPN_04265 or sagp:V193_04415 or fpr:FP2_09840.
- ATP + UDP ⇌ ADP + UTP in the cytosol. ATP:UDP phosphotransferase (EC 2.7.4.6), encoded by std:SPPN_10060.
- H2O + ATP + L-Glutamine + UTP → ADP + Phosphate + L-Glutamate + CTP + 2 H+ in the cytosol. CTP synthase (EC 6.3.4.2), encoded by std:SPPN_02920.
- ATP + NH3 + UTP → ADP + Phosphate + CTP + 2 H+ in the cytosol. Utp:Ammonia Ligase (Adp-Forming) (EC 6.3.4.2), encoded by std:SPPN_02920.
- 2'-Deoxy-5-hydroxymethylcytidine-5'-diphosphate + ATP ⇌ 2'-Deoxy-5-hydroxymethylcytidine-5'-triphosphate + ADP in the cytosol. Atp:2'-Deoxy-5-Hydroxymethylcytidine-5'-Diphosphate Phosphotransferase (EC 2.7.4.6), encoded by std:SPPN_10060.
- UppppU + H2O → UTP + H+ + UMP in the cytosol. P1,P4-Bis(5'-Uridyl)-Tetraphosphate Uridylohydrolase (EC 3.6.1.17), encoded by ttn:TTX_1445.
- Hydracrylic acid + NADP ⇌ 3-Oxopropanoate + NADPH + H+ in the cytosol. 3-Hydroxypropionate:Nadp+ Oxidoreductase (EC 1.1.1.-, 1.1.1.298), encoded by std:SPPN_09720.